46228.9 (emmamglass/ProbioticsAndWomensHealth): genome-scale metabolic model of [Ruminococcus] lactaris
File 46228.9.sbml in the GitHub repository emmamglass/ProbioticsAndWomensHealth.

The model has 967 reactions, 1018 metabolites and 755 genes. Metabolites by compartment: cytosol 969, extracellular 49.
The model file names no subsystems; reactions are grouped by the subsystem or pathway that their identifiers have in BiGG, VMH, KEGG or MetaCyc, so a group may be only a fragment of its pathway.

Subsystems (reactions, genes):
- Reactions with no subsystem: 86, 123
- Purine metabolism: 67, 82
- Pyrimidine metabolism: 58, 42
- Exchange and demand reactions: 50, 0
- Transport: 43, 0
- Fatty acid biosynthesis: 36, 13
- Porphyrin and chlorophyll metabolism: 34, 38
- Cysteine and methionine metabolism: 26, 40
- Glycolysis / Gluconeogenesis: 26, 41
- Arginine and proline metabolism: 26, 23
- Glycine, serine and threonine metabolism: 20, 24
- Glycerophospholipid metabolism: 19, 19
- Phenylalanine, tyrosine and tryptophan biosynthesis: 19, 25
- Galactose metabolism: 18, 20
- Valine, leucine and isoleucine biosynthesis: 17, 13
- Nicotinate and nicotinamide metabolism: 16, 15
- Amino sugar and nucleotide sugar metabolism: 15, 27
- One carbon pool by folate: 14, 13
- Pantothenate and CoA biosynthesis: 14, 15
- Starch and sucrose metabolism: 14, 19
- Alanine, aspartate and glutamate metabolism: 13, 23
- Lysine biosynthesis: 13, 21
- Folate biosynthesis: 13, 13
- Terpenoid backbone biosynthesis: 12, 13
- Vitamin B6 metabolism: 12, 6
- Pentose phosphate pathway: 11, 16
- Glycerolipid metabolism: 11, 14
- Pyruvate metabolism: 11, 16
- Histidine metabolism: 11, 11
- Phenylalanine metabolism: 10, 17
- Fructose and mannose metabolism: 10, 18
- Valine, leucine and isoleucine degradation: 10, 5
- Thiamine metabolism: 9, 10
- Citrate cycle (TCA cycle): 8, 10
- Ubiquinone and other terpenoid-quinone biosynthesis: 8, 9
- Drug metabolism - other enzymes: 8, 7
- Butanoate metabolism: 8, 4
- Propanoate metabolism: 7, 9
- Glyoxylate and dicarboxylate metabolism: 7, 10
- Chloroalkane and chloroalkene degradation: 7, 6
- Selenocompound metabolism: 6, 22
- Methane metabolism: 6, 9
- Glucosinolate biosynthesis: 6, 1
- Riboflavin metabolism: 6, 9
- Peptidoglycan biosynthesis: 6, 10
- Nitrogen metabolism: 5, 12
- Chlorocyclohexane and chlorobenzene degradation: 5, 2
- Pentose and glucuronate interconversions: 5, 5
- Glutathione metabolism: 5, 4
- Tryptophan metabolism: 5, 5
- beta-Alanine metabolism: 4, 6
- Tyrosine metabolism: 4, 4
- Sulfur metabolism: 4, 4
- Primary bile acid biosynthesis: 4, 3
- Ether lipid metabolism: 4, 3
- Aminobenzoate degradation: 4, 5
- Sphingolipid metabolism: 3, 10
- D-Glutamine and D-glutamate metabolism: 3, 3
- Lipopolysaccharide biosynthesis: 3, 3
- Cyanoamino acid metabolism: 3, 1
- Aminoacyl-tRNA biosynthesis: 2, 3
- Taurine and hypotaurine metabolism: 2, 2
- Butirosin and neomycin biosynthesis: 2, 3
- molybdenum cofactor biosynthesis: 2, 4
- Lysine degradation: 2, 1
- D-Arginine and D-ornithine metabolism: 2, 1
- Naphthalene degradation: 2, 2
- Fatty Acid Degradation: 2, 3
- Limonene and pinene degradation: 2, 2
- Ascorbate and aldarate metabolism: 2, 3
- D-Alanine metabolism: 2, 2
- Biotin metabolism: 2, 2
- Phenylpropanoid biosynthesis: 2, 2
- Styrene degradation: 2, 2
- Carbon fixation in photosynthetic organisms: 2, 3
- Arachidonic acid metabolism: 2, 1
- cyanate degradation: 1, 1
- Glycosphingolipid biosynthesis - ganglio series: 1, 8
- Phosphonate and phosphinate metabolism: 1, 1
- Streptomycin biosynthesis: 1, 4
- Benzoate degradation: 1, 2
- superpathway of seleno-compound metabolism: 1, 2
- Biosynthesis of unsaturated fatty acids: 1, 4
- lactose degradation II: 1, 6
- glycerol degradation V: 1, 1
- N-Glycan biosynthesis: 1, 1
- trehalose degradation I (low osmolarity): 1, 1
- Biosynthesis of type II polyketide products: 1, 1
- Lipoic acid metabolism: 1, 1
- 4-hydroxyphenylacetate degradation: 1, 1
- Biosynthesis of ansamycins: 1, 2
- Caprolactam degradation: 1, 1
- Steroid biosynthesis: 1, 1
- Metabolism of xenobiotics by cytochrome P450: 1, 1
- citrate lyase activation: 1, 1
- Inositol phosphate metabolism: 1, 1
- Steroid degradation: 1, 1
- superpathway of phospholipid biosynthesis I (bacteria): 1, 0
- L-proline biosynthesis II (from arginine): 1, 0
- L-methionine biosynthesis IV (archaea): 1, 0
- iron reduction and absorption: 1, 0
- L-lysine biosynthesis I: 1, 0
- nitrogen fixation I (ferredoxin): 1, 0

Biomass reaction Biomass Reaction: 0.4 Protein biosynthesis + 0.15 RNA transcription + 0.05 DNA replication + 0.05 Lipid + 0.2 Cofactor Pool + 20 H2O + 20 ATP => Biomass + 20 ADP + 20 Phosphate